One subsystem of Ricinus_communis_SEED_model (dengxiao01/model_contorl), a genome-scale metabolic model of Ricinus communis: 5 reactions and 12 genes.
The model file names no subsystems; reactions are grouped by the subsystem or pathway that their identifiers have in BiGG, VMH, KEGG or MetaCyc, so a group may be only a fragment of its pathway.

- ATP + CoA + Oleate -> PPi + AMP + H+ + cis-octadec-9-enoyl-coa in the endoplasmic_Reticulum_0. acyl coa transferase (c18:1(c9)) (EC 6.2.1.3), encoded by 29851.m002473 or 29844.m003365 or 30076.m004616 or 30190.m010831 or 29908.m006186 or 30128.m008777 or 29732.m000322.
- ATP + CoA + Oleate -> PPi + AMP + H+ + cis-octadec-9-enoyl-coa in the peroxisome_0. acyl coa transferase (c18:1(c9)) (EC 6.2.1.3), encoded by 29851.m002473 or 29844.m003365 or 30076.m004616 or 30190.m010831 or 29908.m006186 or 30128.m008777 or 29732.m000322.
- O2 + Stearoyl-[acyl-carrier protein] + Reduced-ferredoxins <-> 2 H2O + O-(S-(9Z)-octadecenoylpantetheine-4'-phosphoryl)-L-serine residue + Oxidized-ferredoxins in the stroma_0. RXN-7903 (EC 1.14.19.2), encoded by 30020.m000203 or 29929.m004515 or 29929.m004514.
- H2O + H+ + O-(S-(9Z)-octadecenoylpantetheine-4'-phosphoryl)-L-serine residue <-> Oleate + ACP in the stroma_0. oleoyl acyl carrier protein hydrolase d0 (EC 3.1.2.14), encoded by 29848.m004677 or 30217.m000262.
- ATP + CoA + Oleate -> PPi + AMP + H+ + cis-octadec-9-enoyl-coa in the stroma_0. acyl coa transferase (c18:1(c9)) (EC 6.2.1.3), encoded by 29851.m002473 or 29844.m003365 or 30076.m004616 or 30190.m010831 or 29908.m006186 or 30128.m008777 or 29732.m000322.

Subsystem: oleate biosynthesis I (plants)